Fatty acid metabolism - Dermacoccus sp. PAMC28757
KEGG pathway derm01212
Organism: Dermacoccus sp. PAMC28757 (Prokaryotes > Bacteria > Actinomycetota > Dermacoccus)
Genes are placed on KEGG's reference pathway by orthology. The organism may not use every step.
Class: Pathway map

[Fatty acid biosynthesis, initiation (module M00082, complete in this genome)]
(1) Acetyl-CoA => Malonyl-CoA. ATP + Acetyl-CoA + HCO3- <=> ADP + Orthophosphate + Malonyl-CoA (R00742, EC 6.4.1.2). Catalysed by acetyl-CoA/propionyl-CoA/long-chain acyl-CoA carboxylase, biotin carboxylase, biotin carboxyl carrier protein: H7F30_07675; acetyl-CoA/propionyl-CoA carboxylase carboxyl transferase subunit: H7F30_09320.
(2) Malonyl-CoA => Malonyl-[acyl-carrier protein]. Malonyl-CoA + Acyl-carrier protein <=> CoA + Malonyl-[acyl-carrier protein] (R01626, EC 2.3.1.39). Catalysed by [acyl-carrier-protein] S-malonyltransferase: H7F30_09340.
(3) From the substrate of step 1: Acetyl-CoA => Acetyl-[acyl-carrier protein]. Reaction R01624. No gene is listed for this step.
(4) Acetyl-[acyl-carrier protein] + Malonyl-[acyl-carrier protein] => Acetoacetyl-[acp]. Acetyl-[acyl-carrier protein] + Malonyl-[acyl-carrier protein] <=> Acetoacetyl-[acp] + CO2 + Acyl-carrier protein (R04355, EC 2.3.1.179). Catalysed by 3-oxoacyl-[acyl-carrier-protein] synthase II: fabF (H7F30_09325).
* Alternative to steps 3-4: Acetyl-CoA + Malonyl-[acyl-carrier protein] => Acetoacetyl-[acp]. Acetyl-CoA + Malonyl-[acyl-carrier protein] <=> Acetoacetyl-[acp] + CoA + CO2 (R10707, EC 2.3.1.180). Catalysed by 3-oxoacyl-[acyl-carrier-protein] synthase III: H7F30_09335.

[beta-Oxidation (module M00087, partly present)]
(1) Palmitoyl-CoA => trans-Hexadec-2-enoyl-CoA. Palmitoyl-CoA + FAD <=> trans-Hexadec-2-enoyl-CoA + FADH2 (R01279, EC 1.3.3.6, 1.3.8.7, 1.3.8.8). Catalysed by acyl-CoA oxidase: H7F30_14530; acyl-CoA dehydrogenase: H7F30_01440, H7F30_09065; long-chain-acyl-CoA dehydrogenase: H7F30_01955.
(2) trans-Hexadec-2-enoyl-CoA <=> (S)-3-Hydroxyhexadecanoyl-CoA. (S)-3-Hydroxyhexadecanoyl-CoA <=> trans-Hexadec-2-enoyl-CoA + H2O (R04738, EC 4.2.1.17). Catalysed by enoyl-CoA hydratase: H7F30_13230.
(3) (S)-3-Hydroxyhexadecanoyl-CoA <=> 3-Oxopalmitoyl-CoA. Reaction R04737. No gene is listed for this step.
(4) 3-Oxopalmitoyl-CoA <=> Tetradecanoyl-CoA + Acetyl-CoA. Tetradecanoyl-CoA + Acetyl-CoA <=> CoA + 3-Oxopalmitoyl-CoA (R03991, EC 2.3.1.16). Catalysed by acetyl-CoA acyltransferase: H7F30_11670.
(5) Tetradecanoyl-CoA => trans-Tetradec-2-enoyl-CoA. Tetradecanoyl-CoA + FAD <=> trans-Tetradec-2-enoyl-CoA + FADH2 (R03990, EC 1.3.3.6, 1.3.8.7, 1.3.8.8). Catalysed by acyl-CoA oxidase: H7F30_14530; acyl-CoA dehydrogenase: H7F30_01440, H7F30_09065; long-chain-acyl-CoA dehydrogenase: H7F30_01955.
(6) trans-Tetradec-2-enoyl-CoA <=> (S)-3-Hydroxytetradecanoyl-CoA. (S)-3-Hydroxytetradecanoyl-CoA <=> trans-Tetradec-2-enoyl-CoA + H2O (R04740, EC 4.2.1.17). Catalysed by enoyl-CoA hydratase: H7F30_13230.
(7) (S)-3-Hydroxytetradecanoyl-CoA <=> 3-Oxotetradecanoyl-CoA. Reaction R04739. No gene is listed for this step.
(8) 3-Oxotetradecanoyl-CoA <=> Lauroyl-CoA + Acetyl-CoA. Lauroyl-CoA + Acetyl-CoA <=> CoA + 3-Oxotetradecanoyl-CoA (R03858, EC 2.3.1.16). Catalysed by acetyl-CoA acyltransferase: H7F30_11670.
(9) Lauroyl-CoA => 2-trans-Dodecenoyl-CoA. Lauroyl-CoA + FAD <=> 2-trans-Dodecenoyl-CoA + FADH2 (R03857, EC 1.3.3.6, 1.3.8.7, 1.3.8.8). Catalysed by acyl-CoA oxidase: H7F30_14530; acyl-CoA dehydrogenase: H7F30_01440, H7F30_09065; long-chain-acyl-CoA dehydrogenase: H7F30_01955.
(10) 2-trans-Dodecenoyl-CoA <=> (S)-3-Hydroxydodecanoyl-CoA. (S)-3-Hydroxydodecanoyl-CoA <=> 2-trans-Dodecenoyl-CoA + H2O (R04170, EC 4.2.1.17). Catalysed by enoyl-CoA hydratase: H7F30_13230.
(11) (S)-3-Hydroxydodecanoyl-CoA <=> 3-Oxododecanoyl-CoA. Reaction R04741. No gene is listed for this step.
(12) 3-Oxododecanoyl-CoA <=> Decanoyl-CoA + Acetyl-CoA. Decanoyl-CoA + Acetyl-CoA <=> CoA + 3-Oxododecanoyl-CoA (R04742, EC 2.3.1.16). Catalysed by acetyl-CoA acyltransferase: H7F30_11670.
(13) Decanoyl-CoA => trans-Dec-2-enoyl-CoA. Decanoyl-CoA + FAD <=> trans-Dec-2-enoyl-CoA + FADH2 (R04754, EC 1.3.3.6, 1.3.8.7, 1.3.8.8). Catalysed by acyl-CoA oxidase: H7F30_14530; acyl-CoA dehydrogenase: H7F30_01440, H7F30_09065; long-chain-acyl-CoA dehydrogenase: H7F30_01955.
(14) trans-Dec-2-enoyl-CoA <=> (S)-Hydroxydecanoyl-CoA. (S)-Hydroxydecanoyl-CoA <=> trans-Dec-2-enoyl-CoA + H2O (R04744, EC 4.2.1.17). Catalysed by enoyl-CoA hydratase: H7F30_13230.
(15) (S)-Hydroxydecanoyl-CoA <=> 3-Oxodecanoyl-CoA. Reaction R04743. No gene is listed for this step.
(16) 3-Oxodecanoyl-CoA <=> Octanoyl-CoA + Acetyl-CoA. Octanoyl-CoA + Acetyl-CoA <=> CoA + 3-Oxodecanoyl-CoA (R03778, EC 2.3.1.16). Catalysed by acetyl-CoA acyltransferase: H7F30_11670.
(17) Octanoyl-CoA => trans-Oct-2-enoyl-CoA. Octanoyl-CoA + FAD <=> trans-Oct-2-enoyl-CoA + FADH2 (R03777, EC 1.3.3.6, 1.3.8.7, 1.3.8.8). Catalysed by acyl-CoA oxidase: H7F30_14530; acyl-CoA dehydrogenase: H7F30_01440, H7F30_09065; long-chain-acyl-CoA dehydrogenase: H7F30_01955.
(18) trans-Oct-2-enoyl-CoA <=> (S)-3-Hydroxyoctanoyl-CoA. (S)-3-Hydroxyoctanoyl-CoA <=> trans-Oct-2-enoyl-CoA + H2O (R04746, EC 4.2.1.17). Catalysed by enoyl-CoA hydratase: H7F30_13230.
(19) (S)-3-Hydroxyoctanoyl-CoA <=> 3-Oxooctanoyl-CoA. Reaction R04745. No gene is listed for this step.
(20) 3-Oxooctanoyl-CoA <=> Hexanoyl-CoA + Acetyl-CoA. Hexanoyl-CoA + Acetyl-CoA <=> CoA + 3-Oxooctanoyl-CoA (R04747, EC 2.3.1.16). Catalysed by acetyl-CoA acyltransferase: H7F30_11670.
(21) Hexanoyl-CoA => trans-Hex-2-enoyl-CoA. Hexanoyl-CoA + FAD <=> trans-Hex-2-enoyl-CoA + FADH2 (R04751, EC 1.3.3.6, 1.3.8.7, 1.3.8.8). Catalysed by acyl-CoA oxidase: H7F30_14530; acyl-CoA dehydrogenase: H7F30_01440, H7F30_09065; long-chain-acyl-CoA dehydrogenase: H7F30_01955.
(22) trans-Hex-2-enoyl-CoA <=> (S)-Hydroxyhexanoyl-CoA. (S)-Hydroxyhexanoyl-CoA <=> trans-Hex-2-enoyl-CoA + H2O (R04749, EC 4.2.1.17). Catalysed by enoyl-CoA hydratase: H7F30_13230.
(23) (S)-Hydroxyhexanoyl-CoA <=> 3-Oxohexanoyl-CoA. Reaction R04748. No gene is listed for this step.
(24) 3-Oxohexanoyl-CoA <=> Butanoyl-CoA + Acetyl-CoA. Acetyl-CoA + Butanoyl-CoA <=> CoA + 3-Oxohexanoyl-CoA (R01177, EC 2.3.1.16, 2.3.1.9). Catalysed by acetyl-CoA C-acetyltransferase: H7F30_06895, H7F30_13310, H7F30_14520; acetyl-CoA acyltransferase: H7F30_11670.
(25) Butanoyl-CoA <=> Crotonoyl-CoA. Butanoyl-CoA + FAD <=> FADH2 + Crotonoyl-CoA (R01175, EC 1.3.3.6, 1.3.8.7). Catalysed by acyl-CoA oxidase: H7F30_14530; acyl-CoA dehydrogenase: H7F30_01440, H7F30_09065.
(26) Crotonoyl-CoA <=> (S)-3-Hydroxybutanoyl-CoA. (S)-3-Hydroxybutanoyl-CoA <=> Crotonoyl-CoA + H2O (R03026, EC 4.2.1.17). Catalysed by enoyl-CoA hydratase: H7F30_13230.
(27) (S)-3-Hydroxybutanoyl-CoA <=> Acetoacetyl-CoA. Reaction R01975. No gene is listed for this step.
(28) Acetoacetyl-CoA <=> Acetyl-CoA. 2 Acetyl-CoA <=> CoA + Acetoacetyl-CoA (R00238, EC 2.3.1.16, 2.3.1.9). Catalysed by acetyl-CoA C-acetyltransferase: H7F30_06895, H7F30_13310, H7F30_14520; acetyl-CoA acyltransferase: H7F30_11670.

[Further reactions]
* Acetoacetyl-[acp] => (3R)-3-Hydroxybutanoyl-[acyl-carrier protein]. (3R)-3-Hydroxybutanoyl-[acyl-carrier protein] + NADP+ <=> Acetoacetyl-[acp] + NADPH + H+ (R04533, EC 1.1.1.100). Catalysed by 3-oxoacyl-[acyl-carrier protein] reductase: H7F30_07850, H7F30_08160, H7F30_10530, fabG (H7F30_10550), H7F30_14515, H7F30_14580.
* Butyryl-[acp] + Malonyl-[acyl-carrier protein] => 3-Oxohexanoyl-[acp]. Butyryl-[acp] + Malonyl-[acyl-carrier protein] <=> 3-Oxohexanoyl-[acp] + CO2 + Acyl-carrier protein (R04952, EC 2.3.1.179). Catalysed by 3-oxoacyl-[acyl-carrier-protein] synthase II: fabF.
* 3-Oxohexanoyl-[acp] => (3R)-3-Hydroxyhexanoyl-[acyl-carrier protein]. (3R)-3-Hydroxyhexanoyl-[acyl-carrier protein] + NADP+ <=> 3-Oxohexanoyl-[acp] + NADPH + H+ (R04953, EC 1.1.1.100). Catalysed by 3-oxoacyl-[acyl-carrier protein] reductase: H7F30_07850, H7F30_08160, H7F30_10530, fabG, H7F30_14515, H7F30_14580.
* Hexanoyl-[acp] + Malonyl-[acyl-carrier protein] => 3-Oxooctanoyl-[acp]. Hexanoyl-[acp] + Malonyl-[acyl-carrier protein] <=> 3-Oxooctanoyl-[acp] + CO2 + Acyl-carrier protein (R04957, EC 2.3.1.179). Catalysed by 3-oxoacyl-[acyl-carrier-protein] synthase II: fabF.
* 3-Oxooctanoyl-[acp] => (3R)-3-Hydroxyoctanoyl-[acyl-carrier protein]. (3R)-3-Hydroxyoctanoyl-[acyl-carrier protein] + NADP+ <=> 3-Oxooctanoyl-[acp] + NADPH + H+ (R04536, EC 1.1.1.100). Catalysed by 3-oxoacyl-[acyl-carrier protein] reductase: H7F30_07850, H7F30_08160, H7F30_10530, fabG, H7F30_14515, H7F30_14580.
* Octanoyl-[acp] + Malonyl-[acyl-carrier protein] => 3-Oxodecanoyl-[acp]. Octanoyl-[acp] + Malonyl-[acyl-carrier protein] <=> 3-Oxodecanoyl-[acp] + CO2 + Acyl-carrier protein (R04960, EC 2.3.1.179). Catalysed by 3-oxoacyl-[acyl-carrier-protein] synthase II: fabF.
* 3-Oxodecanoyl-[acp] => (3R)-3-Hydroxydecanoyl-[acyl-carrier protein]. (3R)-3-Hydroxydecanoyl-[acyl-carrier protein] + NADP+ <=> 3-Oxodecanoyl-[acp] + NADPH (R04534, EC 1.1.1.100). Catalysed by 3-oxoacyl-[acyl-carrier protein] reductase: H7F30_07850, H7F30_08160, H7F30_10530, fabG, H7F30_14515, H7F30_14580.
* Decanoyl-[acp] + Malonyl-[acyl-carrier protein] => 3-Oxododecanoyl-[acp]. Decanoyl-[acp] + Malonyl-[acyl-carrier protein] <=> 3-Oxododecanoyl-[acp] + CO2 + Acyl-carrier protein (R04963, EC 2.3.1.179). Catalysed by 3-oxoacyl-[acyl-carrier-protein] synthase II: fabF.
* 3-Oxododecanoyl-[acp] => (3R)-3-Hydroxydodecanoyl-[acyl-carrier protein]. (3R)-3-Hydroxydodecanoyl-[acyl-carrier protein] + NADP+ <=> 3-Oxododecanoyl-[acp] + NADPH + H+ (R04964, EC 1.1.1.100). Catalysed by 3-oxoacyl-[acyl-carrier protein] reductase: H7F30_07850, H7F30_08160, H7F30_10530, fabG, H7F30_14515, H7F30_14580.
* Dodecanoyl-[acyl-carrier protein] + Malonyl-[acyl-carrier protein] => 3-Oxotetradecanoyl-[acp]. Dodecanoyl-[acyl-carrier protein] + Malonyl-[acyl-carrier protein] <=> 3-Oxotetradecanoyl-[acp] + CO2 + Acyl-carrier protein (R04726, EC 2.3.1.179). Catalysed by 3-oxoacyl-[acyl-carrier-protein] synthase II: fabF.
* 3-Oxotetradecanoyl-[acp] => (3R)-3-Hydroxytetradecanoyl-[acyl-carrier protein]. (3R)-3-Hydroxytetradecanoyl-[acyl-carrier protein] + NADP+ <=> 3-Oxotetradecanoyl-[acp] + NADPH + H+ (R04566, EC 1.1.1.100). Catalysed by 3-oxoacyl-[acyl-carrier protein] reductase: H7F30_07850, H7F30_08160, H7F30_10530, fabG, H7F30_14515, H7F30_14580.
* Tetradecanoyl-[acp] + Malonyl-[acyl-carrier protein] => 3-Oxohexadecanoyl-[acp]. Tetradecanoyl-[acp] + Malonyl-[acyl-carrier protein] <=> 3-Oxohexadecanoyl-[acp] + CO2 + Acyl-carrier protein (R04968, EC 2.3.1.179). Catalysed by 3-oxoacyl-[acyl-carrier-protein] synthase II: fabF.
* 3-Oxohexadecanoyl-[acp] => (3R)-3-Hydroxypalmitoyl-[acyl-carrier protein]. (3R)-3-Hydroxypalmitoyl-[acyl-carrier protein] + NADP+ <=> 3-Oxohexadecanoyl-[acp] + NADPH + H+ (R04543, EC 1.1.1.100). Catalysed by 3-oxoacyl-[acyl-carrier protein] reductase: H7F30_07850, H7F30_08160, H7F30_10530, fabG, H7F30_14515, H7F30_14580.
* (6Z,9Z,12Z,15Z,18Z,21Z)-Tetracosahexaenoyl-CoA => (2E,6Z,9Z,12Z,15Z,18Z,21Z)-Tetracosaheptaenoyl-CoA. (6Z,9Z,12Z,15Z,18Z,21Z)-Tetracosahexaenoyl-CoA + Oxygen <=> (2E,6Z,9Z,12Z,15Z,18Z,21Z)-Tetracosaheptaenoyl-CoA + Hydrogen peroxide (R07934, EC 1.3.3.6). Catalysed by acyl-CoA oxidase: H7F30_14530.
* (6Z,9Z,12Z,15Z,18Z)-Tetracosapentaenoyl-CoA => (2E,6Z,9Z,12Z,15Z,18Z)-Tetracosahexaenoyl-CoA. (6Z,9Z,12Z,15Z,18Z)-Tetracosapentaenoyl-CoA + Oxygen <=> (2E,6Z,9Z,12Z,15Z,18Z)-Tetracosahexaenoyl-CoA + Hydrogen peroxide (R07950, EC 1.3.3.6). Catalysed by acyl-CoA oxidase: H7F30_14530.
* Hexadecanoic acid => Palmitoyl-CoA. ATP + Hexadecanoic acid + CoA <=> AMP + Palmitoyl-CoA + Diphosphate (R01280, EC 6.2.1.3). Catalysed by long-chain-fatty-acid---CoA ligase: H7F30_00600, H7F30_02400, H7F30_08950, H7F30_11585, H7F30_11730, H7F30_12030, H7F30_14570.
* Hexadecanoyl-[acp] => 3-Oxostearoyl-[acp]. Hexadecanoyl-[acp] + Malonyl-[acyl-carrier protein] <=> 3-Oxostearoyl-[acp] + Acyl-carrier protein + CO2 (R07762, EC 2.3.1.179). Catalysed by 3-oxoacyl-[acyl-carrier-protein] synthase II: fabF.
* 3-Oxostearoyl-[acp] => (3R)-3-Hydroxyoctadecanoyl-[acyl-carrier protein]. 3-Oxostearoyl-[acp] + NADPH + H+ <=> (3R)-3-Hydroxyoctadecanoyl-[acyl-carrier protein] + NADP+ (R07763, EC 1.1.1.100). Catalysed by 3-oxoacyl-[acyl-carrier protein] reductase: H7F30_07850, H7F30_08160, H7F30_10530, fabG, H7F30_14515, H7F30_14580.
* Links Stearoyl-CoA and Oleoyl-CoA. Stearoyl-CoA + NADPH + H+ + Oxygen <=> Oleoyl-CoA + NADP+ + 2 H2O (R12048, EC 1.14.19.-). Catalysed by NADPH-dependent stearoyl-CoA 9-desaturase: H7F30_04660, H7F30_12660; stearoyl-CoA 9-desaturase NADPH oxidoreductase: H7F30_04665, H7F30_12665.

[Modules complete in this genome]
* beta-Oxidation, acyl-CoA synthesis (M00086)
* Fatty acid biosynthesis, initiation (M00082)
